2-Oxocarboxylic acid metabolism - Acinetobacter cumulans
KEGG pathway acum01210
Organism: Acinetobacter cumulans (Prokaryotes > Bacteria > other Gammaproteobacteria > Acinetobacter)
The steps and any description are KEGG's general ones. This genome's genes are matched to them by orthology.
Class: Pathway map

[Valine/isoleucine biosynthesis, pyruvate => valine / 2-oxobutanoate => isoleucine (module M00019, complete in this genome)]
1) Pyruvate => (S)-2-Acetolactate. (S)-2-Acetolactate + CO2 <=> 2 Pyruvate (R00226, EC 2.2.1.6). Catalysed by acetolactate synthase I/II/III large subunit: C9E88_006770; acetolactate synthase I/III small subunit: ilvN (C9E88_006775).
2) (S)-2-Acetolactate <=> 3-Hydroxy-3-methyl-2-oxobutanoic acid (R05071, EC 1.1.1.86). Catalysed by ketol-acid reductoisomerase: ilvC (C9E88_006780).
3) 3-Hydroxy-3-methyl-2-oxobutanoic acid => (R)-2,3-Dihydroxy-3-methylbutanoate. (R)-2,3-Dihydroxy-3-methylbutanoate + NADP+ <=> 3-Hydroxy-3-methyl-2-oxobutanoic acid + NADPH + H+ (R04440, EC 1.1.1.86). Catalysed by ketol-acid reductoisomerase: ilvC.
* Alternative to steps 2-3: (S)-2-Acetolactate => (R)-2,3-Dihydroxy-3-methylbutanoate. (R)-2,3-Dihydroxy-3-methylbutanoate + NADP+ <=> (S)-2-Acetolactate + NADPH + H+ (R04439, EC 1.1.1.86). Catalysed by ketol-acid reductoisomerase: ilvC.
4) (R)-2,3-Dihydroxy-3-methylbutanoate => 3-Methyl-2-oxobutanoic acid. (R)-2,3-Dihydroxy-3-methylbutanoate <=> 3-Methyl-2-oxobutanoic acid + H2O (R04441, EC 4.2.1.9). Catalysed by dihydroxy-acid dehydratase: ilvD (C9E88_004065).
5) 3-Methyl-2-oxobutanoic acid <=> L-Valine. L-Valine + 2-Oxoglutarate <=> 3-Methyl-2-oxobutanoic acid + L-Glutamate (R01214, EC 2.6.1.42). Catalysed by branched-chain amino acid aminotransferase: C9E88_001190.
6) New starting compound: 2-Oxobutanoate => (S)-2-Aceto-2-hydroxybutanoate. Pyruvate + 2-Oxobutanoate <=> (S)-2-Aceto-2-hydroxybutanoate + CO2 (R08648, EC 2.2.1.6). Catalysed by acetolactate synthase I/II/III large subunit: C9E88_006770; acetolactate synthase I/III small subunit: ilvN.
7) (S)-2-Aceto-2-hydroxybutanoate <=> (R)-3-Hydroxy-3-methyl-2-oxopentanoate (R05069, EC 1.1.1.86). Catalysed by ketol-acid reductoisomerase: ilvC.
8) (R)-3-Hydroxy-3-methyl-2-oxopentanoate => (R)-2,3-Dihydroxy-3-methylpentanoate. (R)-2,3-Dihydroxy-3-methylpentanoate + NADP+ <=> (R)-3-Hydroxy-3-methyl-2-oxopentanoate + NADPH + H+ (R05068, EC 1.1.1.86). Catalysed by ketol-acid reductoisomerase: ilvC.
9) (R)-2,3-Dihydroxy-3-methylpentanoate => (S)-3-Methyl-2-oxopentanoic acid. (R)-2,3-Dihydroxy-3-methylpentanoate <=> (S)-3-Methyl-2-oxopentanoic acid + H2O (R05070, EC 4.2.1.9). Catalysed by dihydroxy-acid dehydratase: ilvD.
10) (S)-3-Methyl-2-oxopentanoic acid <=> L-Isoleucine. L-Isoleucine + 2-Oxoglutarate <=> (S)-3-Methyl-2-oxopentanoic acid + L-Glutamate (R02199, EC 2.6.1.42). Catalysed by branched-chain amino acid aminotransferase: C9E88_001190.

[Citrate cycle, first carbon oxidation, oxaloacetate => 2-oxoglutarate (module M00010, complete in this genome)]
1) Oxaloacetate + Acetyl-CoA => Citrate. Citrate + CoA <=> Acetyl-CoA + H2O + Oxaloacetate (R00351, EC 2.3.3.1, 2.3.3.5). Catalysed by citrate synthase: gltA (C9E88_008285); 2-methylcitrate synthase: prpC (C9E88_011080).
2) Citrate => Isocitrate. Citrate <=> cis-Aconitate + H2O (R01325, EC 4.2.1.3). Catalysed by aconitate hydratase 2 / 2-methylisocitrate dehydratase: C9E88_013100. Then: Isocitrate <=> cis-Aconitate + H2O (R01900, EC 4.2.1.3). Catalysed by aconitate hydratase 2 / 2-methylisocitrate dehydratase: C9E88_013100. Alternatively: Citrate <=> Isocitrate (R01324, EC 4.2.1.3). Catalysed by aconitate hydratase 2 / 2-methylisocitrate dehydratase: C9E88_013100.
3) Isocitrate => 2-Oxoglutarate. Isocitrate + NADP+ <=> Oxalosuccinate + NADPH + H+ (R01899, EC 1.1.1.42). Catalysed by isocitrate dehydrogenase: C9E88_001205. Then: Oxalosuccinate <=> 2-Oxoglutarate + CO2 (R00268, EC 1.1.1.42). Catalysed by isocitrate dehydrogenase: C9E88_001205. Alternatively: Isocitrate + NADP+ <=> 2-Oxoglutarate + CO2 + NADPH + H+ (R00267, EC 1.1.1.42). Catalysed by isocitrate dehydrogenase: C9E88_001205.

[Ornithine biosynthesis, glutamate => ornithine (module M00028, complete in this genome)]
1) L-Glutamate => N-Acetyl-L-glutamate. Acetyl-CoA + L-Glutamate <=> CoA + N-Acetyl-L-glutamate (R00259, EC 2.3.1.1). Catalysed by glutamate N-acetyltransferase / amino-acid N-acetyltransferase: argJ (C9E88_000925); amino-acid N-acetyltransferase: C9E88_004530.
2) N-Acetyl-L-glutamate => N-Acetyl-L-glutamate 5-phosphate. ATP + N-Acetyl-L-glutamate <=> ADP + N-Acetyl-L-glutamate 5-phosphate (R02649, EC 2.7.2.8). Catalysed by acetylglutamate kinase: argB (C9E88_000200).
3) N-Acetyl-L-glutamate 5-phosphate => N-Acetyl-L-glutamate 5-semialdehyde. N-Acetyl-L-glutamate 5-semialdehyde + Orthophosphate + NADP+ <=> N-Acetyl-L-glutamate 5-phosphate + NADPH + H+ (R03443, EC 1.2.1.38). Catalysed by N-acetyl-gamma-glutamyl-phosphate reductase: C9E88_011035.
4) N-Acetyl-L-glutamate 5-semialdehyde => N-Acetylornithine. N-Acetylornithine + 2-Oxoglutarate <=> N-Acetyl-L-glutamate 5-semialdehyde + L-Glutamate (R02283, EC 2.6.1.11). Catalysed by acetylornithine/N-succinyldiaminopimelate aminotransferase: C9E88_009530.
5) N-Acetylornithine => L-Ornithine. N-Acetylornithine + L-Glutamate <=> L-Ornithine + N-Acetyl-L-glutamate (R02282, EC 2.3.1.35). Catalysed by glutamate N-acetyltransferase / amino-acid N-acetyltransferase: argJ.

[Leucine biosynthesis, 2-oxoisovalerate => 2-oxoisocaproate (module M00432, complete in this genome)]
1) 3-Methyl-2-oxobutanoic acid + Acetyl-CoA => alpha-Isopropylmalate. alpha-Isopropylmalate + CoA <=> Acetyl-CoA + 3-Methyl-2-oxobutanoic acid + H2O (R01213, EC 2.3.3.13). Catalysed by 2-isopropylmalate synthase: leuA (C9E88_006510).
2) alpha-Isopropylmalate => (2R,3S)-3-Isopropylmalate. alpha-Isopropylmalate <=> 2-Isopropylmaleate + H2O (R03968, EC 4.2.1.33). Catalysed by 3-isopropylmalate/(R)-2-methylmalate dehydratase large subunit: leuC (C9E88_006175); 3-isopropylmalate/(R)-2-methylmalate dehydratase small subunit: leuD (C9E88_006180). Then: (2R,3S)-3-Isopropylmalate <=> 2-Isopropylmaleate + H2O (R04001, EC 4.2.1.33). Catalysed by 3-isopropylmalate/(R)-2-methylmalate dehydratase large subunit: leuC; 3-isopropylmalate/(R)-2-methylmalate dehydratase small subunit: leuD.
3) (2R,3S)-3-Isopropylmalate => 4-Methyl-2-oxopentanoate. (2R,3S)-3-Isopropylmalate + NAD+ <=> (2S)-2-Isopropyl-3-oxosuccinate + NADH + H+ (R04426, EC 1.1.1.85). Catalysed by 3-isopropylmalate dehydrogenase: leuB (C9E88_006190). Then: 4-Methyl-2-oxopentanoate + CO2 <=> (2S)-2-Isopropyl-3-oxosuccinate (R01652). Non-enzymatic.

[Ectoine biosynthesis, aspartate => ectoine (module M00033, partly present)]
1) L-Aspartate => 4-Phospho-L-aspartate. ATP + L-Aspartate <=> ADP + 4-Phospho-L-aspartate (R00480, EC 2.7.2.4). Catalysed by aspartate kinase: C9E88_014205.
2) 4-Phospho-L-aspartate => L-Aspartate 4-semialdehyde. L-Aspartate 4-semialdehyde + Orthophosphate + NADP+ <=> 4-Phospho-L-aspartate + NADPH + H+ (R02291, EC 1.2.1.11). Catalysed by aspartate-semialdehyde dehydrogenase: asd (C9E88_006235).
3) L-Aspartate 4-semialdehyde => L-2,4-Diaminobutanoate. L-Glutamate + L-Aspartate 4-semialdehyde <=> 2-Oxoglutarate + L-2,4-Diaminobutanoate (R06977, EC 2.6.1.76). Catalysed by diaminobutyrate-2-oxoglutarate transaminase: C9E88_009385.
4) L-2,4-Diaminobutanoate => N(gamma)-Acetyldiaminobutyrate. Reaction R06978. No gene is listed for this step.
5) N(gamma)-Acetyldiaminobutyrate => Ectoine. Reaction R06979. No gene is listed for this step.

[Isoleucine biosynthesis, pyruvate => 2-oxobutanoate (module M00535, partly present)]
1) Pyruvate => (R)-2-Methylmalate. Reaction R07399. No gene is listed for this step.
2) (R)-2-Methylmalate => 2-Methylmaleate. (R)-2-Methylmalate <=> 2-Methylmaleate + H2O (R03896, EC 4.2.1.35). Catalysed by 3-isopropylmalate/(R)-2-methylmalate dehydratase large subunit: leuC; 3-isopropylmalate/(R)-2-methylmalate dehydratase small subunit: leuD.
3) 2-Methylmaleate => D-erythro-3-Methylmalate. 2-Methylmaleate + H2O <=> D-erythro-3-Methylmalate (R03898, EC 4.2.1.35). Catalysed by 3-isopropylmalate/(R)-2-methylmalate dehydratase large subunit: leuC; 3-isopropylmalate/(R)-2-methylmalate dehydratase small subunit: leuD.
4) D-erythro-3-Methylmalate => 2-Oxobutanoate. 2-Oxobutanoate + CO2 + NADH + H+ <=> D-erythro-3-Methylmalate + NAD+ (R00994, EC 1.1.1.85). Catalysed by 3-isopropylmalate dehydrogenase: leuB.

[Further reactions]
* 2-Oxoglutarate <=> L-Glutamate. L-Alanine + 2-Oxoglutarate <=> Pyruvate + L-Glutamate (R00258, EC 2.6.1.2). Catalysed by alanine-synthesizing transaminase: C9E88_014115.
* Links 2-Oxoglutarate + L-Phenylalanine and L-Glutamate + Phenylpyruvate. L-Phenylalanine + 2-Oxoglutarate <=> Phenylpyruvate + L-Glutamate (R00694, EC 2.6.1.1). Catalysed by aspartate aminotransferase: C9E88_014830.
* Links 2-Oxoglutarate + L-Tyrosine and L-Glutamate + 3-(4-Hydroxyphenyl)pyruvate. L-Tyrosine + 2-Oxoglutarate <=> 3-(4-Hydroxyphenyl)pyruvate + L-Glutamate (R00734, EC 2.6.1.1). Catalysed by aspartate aminotransferase: C9E88_014830.
* 2-Oxoglutarate => Succinyl-CoA. 2-Oxoglutarate + CoA + NAD+ <=> Succinyl-CoA + CO2 + NADH + H+ (R08549, EC 1.2.1.105). Catalysed by 2-oxoglutarate dehydrogenase E1 component: C9E88_008310; dihydrolipoyl dehydrogenase: C9E88_001595, lpdA (C9E88_008320); 2-oxoglutarate dehydrogenase E2 component (dihydrolipoamide succinyltransferase): odhB (C9E88_008315).
* 2-Oxoadipate => Glutaryl-CoA. 2-Oxoadipate + CoA + NAD+ <=> Glutaryl-CoA + CO2 + NADH + H+ (R01933, EC 1.2.1.-). Catalysed by dihydrolipoyl dehydrogenase: C9E88_001595, lpdA; 2-oxoglutarate dehydrogenase E2 component (dihydrolipoamide succinyltransferase): odhB.
* Pyruvate => Acetyl-CoA. Pyruvate + CoA + NAD+ <=> Acetyl-CoA + CO2 + NADH + H+ (R00209, EC 1.2.1.104). Catalysed by pyruvate dehydrogenase E1 component: aceE (C9E88_004925); dihydrolipoyl dehydrogenase: C9E88_001595, lpdA; pyruvate dehydrogenase E2 component (dihydrolipoyllysine-residue acetyltransferase): C9E88_004930.
* 3-Methyl-2-oxobutanoic acid => 2-Methylpropanoyl-CoA. 3-Methyl-2-oxobutanoic acid + CoA + NAD+ <=> 2-Methylpropanoyl-CoA + CO2 + NADH + H+ (R01210, EC 1.2.1.25). Catalysed by dihydrolipoyl dehydrogenase: C9E88_001595, lpdA.
* 2-Oxobutanoate <=> (S)-2-Aminobutanoate. (S)-2-Aminobutanoate + 2-Oxoglutarate <=> 2-Oxobutanoate + L-Glutamate (R10991, EC 2.6.1.42). Catalysed by branched-chain amino acid aminotransferase: C9E88_001190.
* (S)-3-Methyl-2-oxopentanoic acid => (S)-2-Methylbutanoyl-CoA. (S)-3-Methyl-2-oxopentanoic acid + CoA + NAD+ <=> (S)-2-Methylbutanoyl-CoA + CO2 + NADH + H+ (R03171, EC 1.2.1.25). Catalysed by dihydrolipoyl dehydrogenase: C9E88_001595, lpdA.
* Oxaloacetate <=> L-Aspartate. L-Aspartate + 2-Oxoglutarate <=> Oxaloacetate + L-Glutamate (R00355, EC 2.6.1.1). Catalysed by aspartate aminotransferase: C9E88_014830.
* alpha-Isopropylmalate => (2R,3S)-3-Isopropylmalate. (2R,3S)-3-Isopropylmalate <=> alpha-Isopropylmalate (R10170, EC 4.2.1.33). Catalysed by 3-isopropylmalate/(R)-2-methylmalate dehydratase large subunit: leuC; 3-isopropylmalate/(R)-2-methylmalate dehydratase small subunit: leuD.
* (2R,3S)-3-Isopropylmalate => 4-Methyl-2-oxopentanoate. (2R,3S)-3-Isopropylmalate + NAD+ <=> 4-Methyl-2-oxopentanoate + CO2 + NADH + H+ (R10052, EC 1.1.1.85). Catalysed by 3-isopropylmalate dehydrogenase: leuB.
* 4-Methyl-2-oxopentanoate <=> L-Leucine. L-Leucine + 2-Oxoglutarate <=> 4-Methyl-2-oxopentanoate + L-Glutamate (R01090, EC 2.6.1.42). Catalysed by branched-chain amino acid aminotransferase: C9E88_001190.
* 4-Methyl-2-oxopentanoate => 3-Methylbutanoyl-CoA. 4-Methyl-2-oxopentanoate + CoA + NAD+ <=> 3-Methylbutanoyl-CoA + CO2 + NADH + H+ (R01651, EC 1.2.1.25). Catalysed by dihydrolipoyl dehydrogenase: C9E88_001595, lpdA.
* 2-(2'-Methylthio)ethylmalic acid <=> 3-(2'-Methylthio)ethylmalic acid (R08620, EC 4.2.1.170). Catalysed by 3-isopropylmalate/(R)-2-methylmalate dehydratase large subunit: leuC.
* Links 2-Oxo-5-methylthiopentanoic acid and Homomethionine. 2-Oxo-5-methylthiopentanoic acid + L-Amino acid <=> Homomethionine + 2-Oxo acid (R08622, EC 2.6.1.-). Catalysed by branched-chain amino acid aminotransferase: C9E88_001190.
* 2-(3'-Methylthio)propylmalic acid <=> 3-(3'-Methylthio)propylmalic acid (R08624, EC 4.2.1.170). Catalysed by 3-isopropylmalate/(R)-2-methylmalate dehydratase large subunit: leuC.
* Links 2-Oxo-6-methylthiohexanoic acid and Dihomomethionine. 2-Oxo-6-methylthiohexanoic acid + L-Amino acid <=> Dihomomethionine + 2-Oxo acid (R08626, EC 2.6.1.-). Catalysed by branched-chain amino acid aminotransferase: C9E88_001190.
* 2-(4'-Methylthio)butylmalic acid <=> 3-(4'-Methylthio)butylmalic acid (R08628, EC 4.2.1.170). Catalysed by 3-isopropylmalate/(R)-2-methylmalate dehydratase large subunit: leuC.
* 2-(5'-Methylthio)pentylmalic acid <=> 3-(5'-Methylthio)pentylmalic acid (R08634, EC 4.2.1.170). Catalysed by 3-isopropylmalate/(R)-2-methylmalate dehydratase large subunit: leuC.
* 2-(6'-Methylthio)hexylmalic acid <=> 3-(6'-Methylthio)hexylmalic acid (R08641, EC 4.2.1.170). Catalysed by 3-isopropylmalate/(R)-2-methylmalate dehydratase large subunit: leuC.
* 2-(7'-Methylthio)heptylmalic acid <=> 3-(7'-Methylthio)heptylmalic acid (R08645, EC 4.2.1.170). Catalysed by 3-isopropylmalate/(R)-2-methylmalate dehydratase large subunit: leuC.

[Modules complete in this genome]
* Valine/isoleucine biosynthesis, pyruvate => valine / 2-oxobutanoate => isoleucine (M00019)
* Ornithine biosynthesis, glutamate => ornithine (M00028)
* Citrate cycle, first carbon oxidation, oxaloacetate => 2-oxoglutarate (M00010)
* Citrate cycle, second carbon oxidation, 2-oxoglutarate => oxaloacetate (M00011)
* Leucine biosynthesis, 2-oxoisovalerate => 2-oxoisocaproate (M00432)
* Pyruvate oxidation, pyruvate => acetyl-CoA (M00307)
